Terpenoid backbone biosynthesis in an organism or community that the file does not name
Subsystem of 1174_or_mb1_mdr_rdr_dp_mb2_lib_bz_fix (JorgeAEP/JorgeEspejel_MasterThesis), a genome-scale metabolic model of an organism or community that the file does not name. It holds 3 reactions and 10 genes.
The model file names no subsystems; reactions are grouped by the subsystem or pathway that their identifiers have in BiGG, VMH, KEGG or MetaCyc, so a group may be only a fragment of its pathway.

1. Hydroxymethylglutaryl-CoA lyase (HMGL), EC 4.1.3.4
   Hydroxymethylglutaryl CoA => Acetoacetate + Acetyl-CoA  (cytosol)
   Genes: CMLODL_01219 or CMLODL_04692 or CMLODL_04922 or CMLODL_00864 or CMLODL_03564 or CMLODL_04173 or CMLODL_04376 or CMLODL_04542 or CMLODL_04696

2. MECDPDH4E
   2-C-methyl-D-erythritol 2,4-cyclodiphosphate + Reduced ferredoxin + H+ <=> Oxidized ferredoxin + 1-hydroxy-2-methyl-2-(E)-butenyl 4-diphosphate + H2O  (cytosol)
   Genes: CMLODL_02975

3. 2C-methyl-D-erythritol 2,4 cyclodiphosphate dehydratase (MECDPDH_syn)
   2-C-methyl-D-erythritol 2,4-cyclodiphosphate + NADPH => 1-hydroxy-2-methyl-2-(E)-butenyl 4-diphosphate + H2O + NADP+  (cytosol)
   Genes: CMLODL_02975

Genes: CMLODL_01219, CMLODL_04692, CMLODL_04922, CMLODL_00864, CMLODL_03564, CMLODL_04173, CMLODL_04376, CMLODL_04542, CMLODL_04696, CMLODL_02975